Pyrimidine metabolism in Acinetobacter baumannii strain 470.2912
Subsystem of iCN718 strain model 470.2912, a genome-scale metabolic model of Acinetobacter baumannii strain 470.2912. It holds 27 reactions and 15 genes.

reaction | equation | compartment | EC | gene rule | PMID
DTMPK: DTMP kinase | ATP C10H12N5O13P3 + DTMP C10H13N2O8P <=> ADP C10H12N5O10P2 + DTDP C10H13N2O11P2 | cytosol | 2.7.4.12, 2.7.4.13, 2.7.4.9 | ABAYE0933 | -
NDPK4: Nucleoside-diphosphate kinase (ATP:dTDP) | ATP C10H12N5O13P3 + DTDP C10H13N2O11P2 <=> ADP C10H12N5O10P2 + DTTP C10H13N2O14P3 | cytosol | 2.7.4.6 | ABAYE3267 | -
CYTK1: Cytidylate kinase (CMP) | ATP C10H12N5O13P3 + CMP C9H12N3O8P <=> ADP C10H12N5O10P2 + CDP C9H12N3O11P2 | cytosol | 2.7.4.14, 2.7.4.25 | ABAYE2062 | -
NDPK3: Nucleoside-diphosphate kinase (ATP:CDP) | ATP C10H12N5O13P3 + CDP C9H12N3O11P2 <=> ADP C10H12N5O10P2 + CTP C9H12N3O14P3 | cytosol | 2.7.4.6 | ABAYE3267 | -
DCTPD2: DCTP deaminase | CTP C9H12N3O14P3 + H2O + H+ => Ammonium + UTP C9H11N2O15P3 | cytosol | 3.5.4.13 | ABAYE3025 | -
CTPS2: CTP synthase (glutamine) | ATP C10H12N5O13P3 + L-Glutamine + H2O + UTP C9H11N2O15P3 => ADP C10H12N5O10P2 + CTP C9H12N3O14P3 + L-Glutamate + 2 H+ + Phosphate | cytosol | 6.3.4.2 | pyrG | -
NTPP8: Nucleoside triphosphate pyrophosphorylase (utp) | H2O + UTP C9H11N2O15P3 => H+ + Diphosphate + UMP C9H11N2O9P | cytosol | 3.6.1.8, 3.6.1.9 | ABAYE3179 | -
UPPRT: Uracil phosphoribosyltransferase | 5-Phospho-alpha-D-ribose 1-diphosphate + Uracil <=> Diphosphate + UMP C9H11N2O9P | cytosol | 2.4.2.9 | ABAYE3047 | -
NTD2: 5'-nucleotidase (UMP) | H2O + UMP C9H11N2O9P => Phosphate + Uridine | cytosol | 3.1.3.5 | ABAYE1047 or ABAYE1886 | -
RNDR3: Ribonucleoside-diphosphate reductase (CDP) | CDP C9H12N3O11P2 + Reduced thioredoxin => DCDP C9H12N3O10P2 + H2O + Oxidized thioredoxin | cytosol | 1.17.4.1 | ABAYE3065 and ABAYE3067 | -
NDPK7: Nucleoside-diphosphate kinase (ATP:dCDP) | ATP C10H12N5O13P3 + DCDP C9H12N3O10P2 <=> ADP C10H12N5O10P2 + DCTP C9H12N3O13P3 | cytosol | 2.7.4.6 | ABAYE3267 | -
DCTPD: DCTP deaminase | DCTP C9H12N3O13P3 + H2O + H+ => DUTP C9H11N2O14P3 + Ammonium | cytosol | 3.5.4.13 | ABAYE3025 | -
NDPK6: Nucleoside-diphosphate kinase (ATP:dUDP) | ATP C10H12N5O13P3 + DUDP C9H11N2O11P2 <=> ADP C10H12N5O10P2 + DUTP C9H11N2O14P3 | cytosol | 2.7.4.6 | ABAYE3267 | -
DUTPDP: DUTP diphosphatase | DUTP C9H11N2O14P3 + H2O => DUMP C9H11N2O8P + H+ + Diphosphate | cytosol | 3.6.1.-, 3.6.1.23, 3.6.1.9 | ABAYE3179 or ABAYE2929 | -
URIDK2r: Uridylate kinase (dUMP) | ATP C10H12N5O13P3 + DUMP C9H11N2O8P <=> ADP C10H12N5O10P2 + DUDP C9H11N2O11P2 | cytosol | 2.7.4.13, 2.7.4.4, 2.7.4.9 | ABAYE0933 | -
CYTK2: Cytidylate kinase (dCMP) | ATP C10H12N5O13P3 + DCMP C9H12N3O7P <=> ADP C10H12N5O10P2 + DCDP C9H12N3O10P2 | cytosol | 2.7.4.13, 2.7.4.14, 2.7.4.25 | ABAYE2062 | -
TRDR: Thioredoxin reductase (NADPH) | H+ + NADPH + Oxidized thioredoxin => NADP+ + Reduced thioredoxin | cytosol | 1.6.4.5, 1.8.1.9 | ABAYE2940 or ABAYE3661 | -
RNDR4: Ribonucleoside-diphosphate reductase (UDP) | Reduced thioredoxin + UDP C9H11N2O12P2 => DUDP C9H11N2O11P2 + H2O + Oxidized thioredoxin | cytosol | 1.17.4.1 | ABAYE3065 and ABAYE3067 | -
DURIPP: Deoxyuridine phosphorylase | Deoxyuridine + Phosphate => 2-Deoxy-D-ribose 1-phosphate + Uracil | cytosol | 2.4.2.1, 2.4.2.2, 2.4.2.3 | - | -
PSUDS: Pseudouridylate synthase | 2 H+ + Alpha-D-Ribose 5-phosphate + Uracil <=> H2O + Pseudouridine 5 phosphate C9H11N2O9P | cytosol | - | ABAYE1445 | -
CSND: Cytosine deaminase | Cytosine + H2O + H+ <=> Ammonium + Uracil | cytosol | 3.5.4.1 | - | -
NTD4: 5'-nucleotidase (CMP) | CMP C9H12N3O8P + H2O => Cytidine + Phosphate | cytosol | 3.1.3.5, 3.1.3.91 | ABAYE1047 or ABAYE1886 | -
CYTD: Cytidine deaminase | Cytidine + H2O + H+ => Ammonium + Uridine | cytosol | 3.5.4.5 | - | -
NTD3: 5'-nucleotidase (dCMP) | DCMP C9H12N3O7P + H2O => Deoxycytidine + Phosphate | cytosol | 3.1.3.5, 3.1.3.89 | ABAYE1047 or ABAYE1886 | -
NTD5: 5'-nucleotidase (dTMP) | DTMP C10H13N2O8P + H2O => Phosphate + Thymidine C10H14N2O5 | cytosol | 3.1.3.35, 3.1.3.5, 3.1.3.89 | ABAYE1047 or ABAYE1886 | -
TMDPP: Thymidine phosphorylase | Phosphate + Thymidine C10H14N2O5 => 2-Deoxy-D-ribose 1-phosphate + Thymine C5H6N2O2 | cytosol | 2.4.2.2, 2.4.2.4 | - | -
MCSNAH: 5-Methylcytosine aminohydrolase | 5-Methylcytosine + H2O + H+ => Ammonium + Thymine C5H6N2O2 | cytosol | 3.5.4.1 | - | -